Fatty acid activation in an organism or community that the file does not name
Subsystem of SRR9205582.asm1 (Gibbons-Lab/2021_microbiome_course_data), a genome-scale metabolic model of an organism or community that the file does not name. It holds 5 reactions and 3 genes.
The model file names no subsystems; reactions are grouped by the subsystem or pathway that their identifiers have in BiGG, VMH, KEGG or MetaCyc, so a group may be only a fragment of its pathway.

- ATP + CoA + Hexadecanoate (n-C16:0) => AMP + Palmitoyl-CoA (n-C16:0CoA) + Diphosphate in the cytosol. Fatty acid  CoA ligase  hexadecanoate (EC 6.2.1.3), encoded by k141_1558_3 or k141_1701_53 or k141_497_1.
- ATP + CoA + Hexadecenoate (n-C16:1) => AMP + Hexadecenoyl-CoA (n-C16:1CoA) + Diphosphate in the cytosol. Fatty acid  CoA ligase  hexadecenoate, encoded by k141_1558_3 or k141_1701_53 or k141_497_1.
- ATP + CoA + Octadecanoate (n-C18:0) => AMP + Diphosphate + Stearoyl-CoA (n-C18:0CoA) in the cytosol. Fatty acid  CoA ligase  octadecanoate (EC 6.2.1.3), encoded by k141_1558_3 or k141_1701_53 or k141_497_1.
- ATP + CoA + Octadecenoate (n-C18:1) => AMP + Octadecenoyl-CoA (n-C18:1CoA) + Diphosphate in the cytosol. Fatty acid  CoA ligase  octadecenoate, encoded by k141_1558_3 or k141_1701_53 or k141_497_1.
- ATP + CoA + Octanoate (n-C8:0) => AMP + Octanoyl-CoA (n-C8:0CoA) + Diphosphate in the cytosol. Fatty-acid--CoA ligase (octanoate) (EC 6.2.1.3), encoded by k141_1558_3 or k141_1701_53 or k141_497_1.

Genes: k141_1558_3, k141_1701_53, k141_497_1